Novobiocin biosynthesis in Sphaerobacter thermophilus (strain DSM 20745 / S 6022)
Subsystem of Path2Models BMID000000141874, a genome-scale metabolic model of Sphaerobacter thermophilus (strain DSM 20745 / S 6022). It holds 2 reactions and 6 genes.
The model assigns no subsystems; reactions are grouped by the KEGG pathway of their KEGG reaction, so a group may be only a fragment of its pathway. Arrows are two-way because the pipeline did not curate directions.

1. L-tyrosine:2-oxoglutarate aminotransferase, EC 2.6.1.1, 2.6.1.5, 2.6.1.57, 2.6.1.9
   2-oxoglutarate + L-tyrosine zwitterion ⇌ 3-(4-hydroxyphenyl)pyruvate + L-glutamate  (intracellular)
   Genes: Sthe_0843 or Sthe_2604 or Sthe_3070 or Sthe_0434
   KEGG R00734

2. Prephenate:NAD+ oxidoreductase(decarboxylating), EC 1.3.1.12, 1.3.1.43, 1.3.1.52
   prephenate + NAD(+) ⇌ NADH(2-) + CO(2) + 3-(4-hydroxyphenyl)pyruvate  (intracellular)
   Genes: Sthe_0803 or MetaCyc_GHJN_818_MONOMER
   KEGG R01728

Genes: Sthe_0843, Sthe_2604, Sthe_3070, Sthe_0434, Sthe_0803, MetaCyc_GHJN_818_MONOMER